One subsystem of The Consensus Genome-Scale Metabolic Model of Yeast (hongzhonglu/digital_cell_course), a genome-scale metabolic model of Saccharomyces cerevisiae S288C: 54 reactions and 31 genes.

reaction | equation | compartment | EC | gene rule | PMID
carbamoyl-phosphate synthase (glutamine-hydrolysing) | 2 ATP + bicarbonate + H2O + L-glutamine → 2 ADP + carbamoyl phosphate + 2 H+ + L-glutamate + phosphate | cytoplasm | 2.1.3.2, 6.3.5.5 | URA2 and CPA2 and CPA1 | -
aspartate carbamoyltransferase | carbamoyl phosphate + L-aspartate → H+ + N-carbamoyl-L-aspartate + phosphate | cytoplasm | 2.1.3.2, 6.3.5.5 | URA2 | -
dihydroorotase | (S)-dihydroorotate + H2O ⇌ H+ + N-carbamoyl-L-aspartate | cytoplasm | 3.5.2.3 | URA4 | 2897615
dCMP deaminase | dCMP + H+ + H2O ⇌ ammonium + dUMP | cytoplasm | 3.5.4.12 | DCD1 | -
thymidylate synthase | 5,10-methylenetetrahydrofolate + dUMP → dihydrofolic acid + dTMP | cytoplasm | 2.1.1.45 | CDC21 | -
5'-nucleotidase (dTMP) | dTMP + H2O → phosphate + thymidine | cytoplasm | - | YGK1 or YBR242W | -
thymidine kinase (ATP:thymidine) | ATP + thymidine → ADP + dTMP + H+ | cytoplasm | - | - | -
uridylate kinase (dUMP) | ATP + dUMP → ADP + dUDP | cytoplasm | 2.7.4.14 | URA6 | -
nucleoside diphosphate kinase | ATP + dUDP ⇌ ADP + dUTP | cytoplasm | 2.7.4.6 | YNK1 | -
dUTP diphosphatase | dUTP + H2O → diphosphate + dUMP + H+ | cytoplasm | 3.6.1.23 | HAM1 or DUT1 | -
5'-nucleotidase (dUMP) | dUMP + H2O → 2'-deoxyuridine + phosphate | cytoplasm | - | - | -
deoxyuridine kinase (ATP:deoxyuridine) | 2'-deoxyuridine + ATP → ADP + dUMP + H+ | cytoplasm | - | - | -
dihydoorotic acid dehydrogenase | (S)-dihydroorotate + fumarate → orotate + succinate | cytoplasm | 1.3.98.1 | URA1 | 1409592
orotate phosphoribosyltransferase | diphosphate + orotidine 5'-(dihydrogen phosphate) ⇌ orotate + PRPP | cytoplasm | 2.4.2.10 | URA5 or URA10 | -
uracil phosphoribosyltransferase | PRPP + uracil → diphosphate + UMP | cytoplasm | 2.4.2.9 | FUR1 | -
UMP kinase | ATP + UMP → ADP + UDP | cytoplasm | 2.7.4.14 | URA6 | -
nucleoside diphosphatase | H2O + UDP → H+ + phosphate + UMP | Golgi | 3.6.1.42 | GDA1 | -
nucleoside diphosphate kinase | ATP + dTDP → ADP + dTTP | cytoplasm | 2.7.4.6 | YNK1 | -
nucleoside-diphosphate kinase (ATP:UDP) | ATP + UDP → ADP + UTP | cytoplasm | 2.7.4.6 | YNK1 | -
CTP synthase (glutamine) | ATP + H2O + L-glutamine + UTP → ADP + CTP + 2 H+ + L-glutamate + phosphate | cytoplasm | 6.3.4.2 | URA7 or URA8 | -
ribonucleoside-triphosphate reductase (CTP) | CTP + H+ + TRX1 → dCTP + H2O + TRX1 disulphide | cytoplasm | - | TRX2 | -
CTP synthase (NH3) | ammonium + ATP + UTP → ADP + CTP + 2 H+ + phosphate | cytoplasm | 6.3.4.2 | URA7 or URA8 | -
ribonucleoside-triphosphate reductase (UTP) | H+ + UTP + TRX1 → dUTP + H2O + TRX1 disulphide | cytoplasm | - | TRX2 | -
orotidine-5'-phosphate decarboxylase | H+ + orotidine 5'-(dihydrogen phosphate) → CO2 + UMP | cytoplasm | 4.1.1.23 | URA3 | -
ribonucleotide reductase | CDP + H+ + TRX1 → dCDP + H2O + TRX1 disulphide | nucleus | 1.17.4.1 | RNR1 or RNR4 or RNR3 or RNR2 | -
UMP kinase | ATP + UMP → ADP + UDP | nucleus | 2.7.4.14 | URA6 | -
uridylate kinase (dUMP) | ATP + dUMP → ADP + dUDP | nucleus | 2.7.4.14 | URA6 | -
5'-nucleotidase (dCMP) | dCMP + H2O → deoxycytidine + phosphate | cytoplasm | - | YGK1 or YBR242W | -
deoxycytidine deaminase | deoxycytidine + H+ + H2O → 2'-deoxyuridine + ammonium | cytoplasm | 3.5.4.5 | CDD1 | -
CMP nucleosidase | CMP + H2O → cytosine + ribose-5-phosphate | cytoplasm | - | - | -
cytosine deaminase | cytosine + H+ + H2O → ammonium + uracil | cytoplasm | 3.5.4.1 | FCY1 | -
yUMP synthetase | ribose-5-phosphate + uracil ⇌ H2O + pseudouridine 5'-phosphate | cytoplasm | 5.4.99.-, 5.4.99.25, 5.4.99.44, 5.4.99.45 | DEG1 or PUS2 or PUS4 or PUS1 | -
pyrimidine-nucleoside phosphorylase (uracil) | phosphate + uridine ⇌ alpha-D-ribose 1-phosphate(2-) + uracil | cytoplasm | - | - | -
cytidylate kinase (CMP) | ATP + CMP → ADP + CDP | cytoplasm | - | URA6 | -
nucleoside diphosphate kinase | ATP + CDP → ADP + CTP | cytoplasm | 2.7.4.6 | YNK1 | -
ribonucleotide reductase | CDP + H+ + TRX1 → dCDP + H2O + TRX1 disulphide | cytoplasm | 1.17.4.1 | RNR1 or RNR4 or RNR3 or RNR2 | -
nucleoside diphosphate kinase | ATP + dCDP → ADP + dCTP | cytoplasm | 2.7.4.6 | YNK1 | -
cytidylate kinase (dCMP) | ATP + dCMP ⇌ ADP + dCDP | cytoplasm | - | URA6 | -
alkaline phosphatase | H2O + uridine 2'-phosphate → phosphate + uridine | cytoplasm | 3.1.3.- | - | -
Uridine 3'-monophosphate phosphohydrolase | H2O + 3'-UMP → phosphate + uridine | cytoplasm | 3.1.3.6 | - | -
alkaline phosphatase | H2O + cytidine 2'-phosphate → cytidine + phosphate | cytoplasm | 3.1.3.- | - | -
cytidine deaminase | cytidine + H+ + H2O → ammonium + uridine | cytoplasm | 3.5.4.5 | CDD1 | -
deoxynucleotide 3'-phosphatase | H2O + thymidine 3'-monophosphate → phosphate + thymidine | cytoplasm | 3.1.3.34 | - | -
nucleotide-specific phosphatase (thymidine 5'-monophosphate) | H2O + thymidine 5'-monophosphate → phosphate + thymidine | cytoplasm | - | - | -
5-methylcytosine deaminase | H+ + H2O + 5-methylcytosine → ammonium + thymine | cytoplasm | 3.5.4.1 | FCY1 | -
nucleoside diphosphate kinase | ATP + CDP → ADP + CTP | mitochondrion | 2.7.4.6 | YNK1 | -
nucleoside diphosphate kinase | ATP + dADP → ADP + dATP | mitochondrion | 2.7.4.6 | YNK1 | -
nucleoside diphosphate kinase | ATP + dCDP → ADP + dCTP | mitochondrion | 2.7.4.6 | YNK1 | -
nucleoside diphosphate kinase | ATP + dGDP → ADP + dGTP | mitochondrion | 2.7.4.6 | YNK1 | -
nucleoside diphosphate kinase | ATP + dTDP → ADP + dTTP | mitochondrion | 2.7.4.6 | YNK1 | -
nucleoside diphosphate kinase | ATP + GDP → ADP + GTP | mitochondrion | 2.7.4.6 | YNK1 | -
nucleoside diphosphate kinase | ATP + IDP → ADP + ITP | mitochondrion | 2.7.4.6 | YNK1 | -
nucleoside diphosphate kinase | ATP + dIDP ⇌ ADP + dITP | mitochondrion | 2.7.4.6 | YNK1 | -
nucleoside diphosphate kinase | ATP + dUDP ⇌ ADP + dUTP | mitochondrion | 2.7.4.6 | YNK1 | -

Subsystem: Pyrimidine metabolism